Flavobacterium johnsonia johnsoniae UW101 SEED model (ModelSEED/ProjectNotebooks), a genome-scale metabolic model of an organism or community that the file does not name: subsystems with one or two reactions

Ribitol, Xylitol, Arabitol, Mannitol and Sorbitol utilization
- ATP + D-Lyxulose <=> ADP + D-Xylulose5-phosphate in the cytosol. ATP:D-xylulose 5-phosphotransferase (EC 2.7.1.17), encoded by peg.1994.
- NAD + Sorbitol <=> NADH + H+ + D-Fructose in the cytosol. D-Glucitol:NAD+ 2-oxidoreductase (EC 1.1.1.14), encoded by peg.4089.

Acetyl-CoA fermentation to Butyrate
- NAD + (S)-3-Hydroxybutyryl-CoA <=> NADH + H+ + Acetoacetyl-CoA in the cytosol. (S)-3-Hydroxybutanoyl-CoA:NAD+ oxidoreductase (EC 1.1.1.35), encoded by peg.4714.

CMP-N-acetylneuraminate Biosynthesis
- H2O + UDP-N-acetylglucosamine <=> UDP + N-Acetyl-D-mannosamine in the cytosol. UDP-N-acetyl-D-glucosamine 2-epimerase (EC 5.1.3.14), encoded by (peg.1034) or (peg.302).

Lysine degradation
- H2O + NAD + Saccharopine <=> NADH + L-Glutamate + H+ + 2-Aminoadipate 6-semialdehyde in the cytosol. N6-(L-1,3-Dicarboxypropyl)-L-lysine:NAD+ oxidoreductase (EC 1.5.1.9), encoded by peg.4748.
- H2O + NADP + Saccharopine <=> NADPH + 2-Oxoglutarate + L-Lysine + H+ in the cytosol. N6-(L-1,3-Dicarboxypropyl)-L-lysine:NADP+ oxidoreductase (EC 1.5.1.8), encoded by peg.4748.

Teichoic and lipoteichoic acids biosynthesis
- H2O + Bactoprenyl diphosphate => Phosphate + H+ + Undecaprenylphosphate in the cytosol. Undecaprenyl-diphosphate phosphohydrolase (EC 3.6.1.27), encoded by peg.566.

Chitin and N-acetylglucosamine utilization
- H2O + Chitobiose <=> 2 N-Acetyl-D-glucosamine in the cytosol. Hexosaminidase (EC 3.2.1.52), encoded by (peg.2032) or (peg.4517) or (peg.4769) or (peg.671).
- H2O + N-Acetyl-D-glucosamine 6-phosphate <=> Acetate + D-Glucosamine phosphate in the cytosol. N-Acetyl-D-glucosamine-6-phosphate amidohydrolase (EC 3.5.1.25), encoded by peg.3946.

Pyruvate Alanine Serine Interconversions
- L-Serine => NH3 + Pyruvate in the cytosol. L-serine ammonia-lyase (EC 4.3.1.17), encoded by peg.4670.
- H2O + NAD + L-Alanine <=> NADH + NH3 + Pyruvate + H+ in the cytosol. L-Alanine:NAD+ oxidoreductase (deaminating) (EC 1.4.1.1), encoded by (peg.22) or (peg.2892).

Alanine biosynthesis
- 2-Oxoglutarate + L-Valine <=> L-Glutamate + 3-Methyl-2-oxobutanoate in the cytosol. L-Valine:2-oxoglutarate aminotransferase (EC 2.6.1.6), encoded by peg.4731.

Threonine degradation
- Acetyl-CoA + Glycine <=> CoA + L-2-Amino-acetoacetate in the cytosol. Succinyl-CoA:glycine C-succinyl-transferase(decarboxylating) (EC 2.3.1.29), encoded by (peg.2157) or (peg.2408) or (peg.695).

Colanic acid biosynthesis
- GDP-mannose => H2O + GDP-4-dehydro-D-rhamnose in the cytosol. GDPmannose 4,6-hydro-lyase (EC 4.2.1.47), encoded by peg.328.
- NADP + GDP-L-fucose <=> NADPH + H+ + GDP-4-dehydro-D-rhamnose in the cytosol. GDP-L-fucose:NADP+ 4-oxidoreductase (3,5-epimerizing) (EC 1.1.1.271), encoded by peg.327.

Sucrose Metabolism
- ATP + Glucose-1-phosphate <=> PPi + ADPglucose in the cytosol. ATP:alpha-D-glucose-1-phosphate adenyltransferase (EC 2.7.7.27), encoded by peg.2727.

Methicillin resistance in Staphylococci
- ATP + meso-2,6-Diaminopimelate + UDP-N-acetylmuramoyl-L-alanyl-D-glutamate => ADP + Phosphate + H+ + UDP-N-acetylmuramoyl-L-alanyl-D-gamma-glutamyl-meso-2-6-diaminopimelate in the cytosol. UDP-N-acetylmuramoyl-L-alanyl-D-glutamate:meso-2,6- (EC 6.3.2.13), encoded by peg.1800.

Alginate metabolism
- H2O + 2 NAD + GDP-mannose <=> 2 NADH + 3 H+ + GDP-D-mannuronate in the cytosol. GDP-D-mannose:NAD+ 6-oxidoreductase (EC 1.1.1.132), encoded by peg.354.

D-ribose utilization
- ATP + D-Ribose <=> ADP + ribose-5-phosphate in the cytosol. ATP:D-ribose 5-phosphotransferase (EC 2.7.1.15), encoded by peg.1126.
- ribose-5-phosphate <=> D-Ribulose5-phosphate in the cytosol. D-Ribose-5-phosphate ketol-isomerase (EC 5.3.1.6), encoded by peg.1014.

Xylose utilization
- Xylose <=> D-Lyxulose in the cytosol. D-Xylose ketol-isomerase (EC 5.3.1.5), encoded by peg.1995.

Carotenoids
- Isopentenyldiphosphate + DMAPP => PPi + Geranyldiphosphate in the cytosol. Dimethylallyl-diphosphate:isopentenyl-diphosphate (EC 2.5.1.1), encoded by (peg.1257) or (peg.1778).
- Isopentenyldiphosphate + Geranyldiphosphate => PPi + Farnesyldiphosphate in the cytosol. Geranyl-diphosphate:isopentenyl-diphosphate geranyltrans-transferase (EC 2.5.1.1), encoded by (peg.1257) or (peg.1778).

Fermentations: Lactate
- NAD + D-Lactate <=> NADH + Pyruvate + H+ in the cytosol. (R)-Lactate:NAD+ oxidoreductase (EC 1.1.1.28), encoded by peg.1911.

Inositol catabolism
- O2 + L-Inositol => H2O + H+ + Glucuronate in the cytosol. myo-Inositol:oxygen oxidoreductase (EC 1.13.99.1), encoded by peg.3098.

Siderophore enterobactin biosynthesis and ferric enterbactin transport
- Chorismate <=> Isochorismate in the cytosol. Chorismate hydroxymutase (EC 5.4.4.2), encoded by peg.4679.

Trehalose Biosynthesis
- Phosphate + H+ + TRHL <=> D-Glucose + beta-D-Glucose 1-phosphate in the cytosol. alpha,alpha-Trehalose:orthophosphate beta-D-glucosyltransferase (EC 2.4.1.64), encoded by peg.1395.

Beta-Glucoside Metabolism
- H2O + CELB <=> 2 beta-D-Glucose in the cytosol. beta-D-Glucoside glucohydrolase (EC 3.2.1.21), encoded by (peg.1561) or (peg.3365) or (peg.3368) or (peg.3497) or (peg.3834) or (peg.4924).

D-Tagatose and Galactitol Utilization
- ATP + D-Tagatose 6-phosphate <=> ADP + D-Tagatose 1,6-biphosphate in the cytosol. ATP:D-tagatose-6-phosphate 1-phosphotransferase (EC 2.7.1.11), encoded by peg.4552.

Nudix proteins (nucleoside triphosphate hydrolases)
- H2O + dUTP => PPi + dUMP in the cytosol. dUTP nucleotidohydrolase (EC 3.6.1.19), encoded by (peg.1058) or (peg.2523).

One-carbon metabolism by tetrahydropterines
- H2O + 10-Formyltetrahydrofolate => Formate + H+ + Tetrahydrofolate in the cytosol. 10-Formyltetrahydrofolate amidohydrolase (EC 3.5.1.10), encoded by peg.2315.
- ATP + 5-Formyltetrahydrofolate => ADP + Phosphate + 5-10-Methenyltetrahydrofolate in the cytosol. 5-Formyltetrahydrofolate cyclo-ligase (ADP-forming) (EC 6.3.3.2), encoded by peg.721.

Threonine anaerobic catabolism gene cluster
- ATP + H+ + Propionate <=> ADP + Propionyl phosphate in the cytosol. ATP:acetate phosphotransferase (EC 2.7.2.1), encoded by peg.3504.

N-linked Glycosylation in Bacteria
- UDP-glucose <=> UDP-galactose in the cytosol. UDPglucose 4-epimerase (EC 5.1.3.2), encoded by (peg.1722) or (peg.335).

L-Arabinose utilization
- L-Arabinose <=> L-Ribulose in the cytosol. L-Arabinose ketol-isomerase (EC 5.3.1.4), encoded by peg.1116.
- ATP + L-Ribulose <=> ADP + L-ribulose-5-phosphate in the cytosol. ATP:L-ribulose 5-phosphotransferase (EC 2.7.1.16), encoded by peg.1114.

Protein Acetylation and Deacetylation in Bacteria
- ATP + CoA + Acetate + H+ <=> PPi + AMP + Acetyl-CoA in the cytosol. Acetate:CoA ligase (AMP-forming) (EC 6.2.1.1), encoded by peg.2842.

Methylcitrate cycle
- PPi + Propinol adenylate => ATP + H+ + Propionate in the cytosol. Propanoate:CoA ligase (AMP-forming) (EC 6.2.1.1), encoded by peg.2842.
- CoA + Propinol adenylate => AMP + Propionyl-CoA in the cytosol. Propinol adenylate:CoA ligase (AMP-forming) (EC 6.2.1.1), encoded by peg.2842.

Protection from Reactive Oxygen Species
- 2 H2O2 => 2 H2O + O2 in the cytosol. hydrogen-peroxide:hydrogen-peroxide oxidoreductase (EC 1.11.1.6), encoded by (peg.2648) or (peg.3119) or (peg.3870).

Phenylalanine synthesis
- H+ + Prephenate => H2O + CO2 + Phenylpyruvate in the cytosol. Prephenate hydro-lyase (decarboxylating) (EC 4.2.1.51), encoded by peg.514.

Methylglyoxal Metabolism
- H2O + NAD + L-Lactaldehyde <=> NADH + 2 H+ + L-Lactate in the cytosol. (S)-lactaldehyde:NAD+ oxidoreductase (EC 1.2.1.22), encoded by (peg.1219) or (peg.4185).
- Glycerone-phosphate => Phosphate + H+ + 2-Oxopropanal in the cytosol. Glycerone-phosphate phospho-lyase (EC 4.2.3.3), encoded by peg.4549.

Trehalose Uptake and Utilization
- H2O + TRHL <=> 2 D-Glucose in the cytosol. alpha,alpha-Trehalose glucohydrolase (EC 3.2.1.28), encoded by peg.1256.

Glycerolipid and Glycerophospholipid Metabolism in Bacteria
- NAD + Glycerol <=> NADH + H+ + D-Glyceraldehyde in the cytosol. Glycerol:NAD+ oxidoreductase (EC 1.1.1.1), encoded by (peg.3271) or (peg.4137).
- H2O + NAD + D-Glyceraldehyde <=> NADH + 2 H+ + Glycerate in the cytosol. D-Glyceraldehyde:NAD+ oxidoreductase (EC 1.2.1.3), encoded by (peg.2950) or (peg.4674).

Proline, 4-hydroxyproline uptake and utilization
- H2O + NAD + L-Glutamate5-semialdehyde <=> NADH + L-Glutamate + 2 H+ in the cytosol. L-Glutamate 5-semialdehyde:NAD+ oxidoreductase (EC 1.5.1.12), encoded by peg.1747.

Lysine biosynthesis AAA pathway 2
- H2O + NADP + Saccharopine <=> NADPH + L-Glutamate + H+ + 2-Aminoadipate 6-semialdehyde in the cytosol. N6-(L-1,3-Dicarboxypropyl)-L-lysine:NADP+ oxidoreductase (EC 1.5.1.10), encoded by peg.1358.

L-ascorbate utilization (and related gene clusters)
- L-ribulose-5-phosphate <=> D-Xylulose5-phosphate in the cytosol. L-ribulose-5-phosphate 4-epimerase (EC 5.1.3.4), encoded by peg.1115.

Hexitol degradation
- ATP + D-fructose-6-phosphate <=> ADP + D-fructose-1,6-bisphosphate in the cytosol. ATP:D-fructose-6-phosphate 1-phosphotransferase (EC 2.7.1.11), encoded by peg.4552.

Calvin-Benson cycle
- Sedoheptulose 1,7-bisphosphate <=> Glycerone-phosphate + D-Erythrose4-phosphate in the cytosol. Sedoheptulose 1,7-bisphosphate D-glyceraldehyde-3-phosphate-lyase (EC 4.1.2.13), encoded by (peg.1457) or (peg.949).

Serine-glyoxylate cycle
- H2O + 5-10-Methenyltetrahydrofolate <=> H+ + 10-Formyltetrahydrofolate in the cytosol. 5,10-Methenyltetrahydrofolate 5-hydrolase(decyclizing) (EC 3.5.4.9), encoded by peg.242.

Propanediol utilization
- Phosphate + H+ + Propionyl-CoA <=> CoA + Propionyl phosphate in the cytosol. acetyl-CoA:phosphate acetyltransferase (EC 2.3.1.8), encoded by peg.3505.

Catechol branch of beta-ketoadipate pathway
- Muconolactone <=> H+ + cis,cis-Muconate in the cytosol. 2,5-Dihydro-5-oxofuran-2-acetate lyase (decyclizing) (EC 5.5.1.1), encoded by peg.2158.

Glyoxylate bypass
- 4-Hydroxy-2-oxoglutarate <=> Pyruvate + Glyoxalate in the cytosol. 4-Hydroxy-2-oxoglutarate glyoxylate-lyase (EC 4.1.3.16), encoded by (peg.4230) or (peg.667).
- H2O + Acetyl-CoA + Glyoxalate => CoA + H+ + L-Malate in the cytosol. L-Malate glyoxylate-lyase (CoA-acetylating) (EC 2.3.3.9), encoded by peg.1732.

Lipid A-Ara4N pathway ( Polymyxin resistance )
- H2O + 2 NAD + UDP-glucose <=> 2 NADH + 3 H+ + UDPglucuronate in the cytosol. UDPglucose:NAD+ oxidoreductase (EC 1.1.1.22), encoded by peg.354.

tRNA processing
- Uracil + ribose-5-phosphate <=> H2O + Pseudouridine 5'-phosphate in the cytosol. Uracil hydro-lyase (adding D-ribose 5-phosphate) (EC 4.2.1.70), encoded by (peg.1378 and peg.2609) or (peg.235 and peg.567) or (peg.4628 and peg.567) or (peg.567 and peg.77).

Glu-tRNA(Gln) transamidation
- ATP + L-Glutamate + H+ + tRNA-Glu => PPi + AMP + L-Glutamyl-tRNA-Glu in the cytosol. L-Glutamate:tRNA(Glu) ligase (AMP-forming) (EC 6.1.1.17), encoded by peg.1001.

Terminal cytochrome C oxidases
- O2 + 4 H+ + 4 Cytochrome c2+ <=> 2 H2O + 4 Cytochrome c3+ in the cytosol. Ferrocytochrome-c:oxygen oxidoreductase (EC 1.9.3.1), encoded by (peg.1634 and peg.1635) or (peg.1653 and peg.1654) or (peg.2526 and peg.2527).

Chorismate Synthesis
- Chorismate => Prephenate in the cytosol. Chorismate pyruvatemutase (EC 5.4.99.5), encoded by peg.511.

tRNA modification Archaea Henri
- H2O + GTP => Formate + H+ + 7,8-Dihydroneopterin 3'-triphosphate in the cytosol. GTP 7,8-8,9-dihydrolase (EC 3.5.4.16), encoded by peg.2259.

Propionyl-CoA to Succinyl-CoA Module
- (R)-2-Methyl-3-oxopropanoyl-CoA_C25H36N7O19P3S <=> Succinyl-CoA in the cytosol. (R)-2-Methyl-3-oxopropanoyl-CoA CoA-carbonylmutase (EC 5.4.99.2), encoded by (peg.13 and peg.14) or (peg.2321).

Transport of Nickel and Cobalt
- H2O + 2 H+ + Urea => CO2 + 2 NH3 in the cytosol. Urea amidohydrolase (EC 3.5.1.5), encoded by peg.4796 and peg.4797 and peg.4798.

Glyoxylate Synthesis
- Isocitrate <=> Succinate + Glyoxalate in the cytosol. Isocitrate glyoxylate-lyase (EC 4.1.3.1), encoded by peg.1733.